One subsystem of Thiobacillus denitrificans ATCC 25259 SEED model (ModelSEED/ProjectNotebooks), a genome-scale metabolic model of Thiobacillus denitrificans ATCC 25259: 4 reactions and 4 genes.

reaction | equation | compartment | EC | gene rule | PMID
D-erythrose 4-phosphate:NAD+ oxidoreductase | H2O + NAD + D-Erythrose4-phosphate <=> NADH + 2 H+ + 4-Phosphoerythronate | cytosol | 1.2.1.72 | peg.70 | -
pyridoxine 5'-phosphate synthase | 1-deoxy-D-xylulose5-phosphate + 3-Amino-2-oxopropyl phosphate => 2 H2O + Phosphate + 2 H+ + Pyridoxine phosphate | cytosol | 2.6.99.2 | peg.2238 | -
NAD-dependent threonine 4-phosphate dehydrogenase | NAD + 4-(Phosphonooxy)-threonine <=> NADH + H+ + 2-Amino-3-oxo-4-phosphonooxybutyrate | cytosol | 1.1.1.262 | peg.2412 | -
O-Phospho-4-hydroxy-L-threonine:2-oxoglutarate aminotransferase | 2-Oxoglutarate + 4-(Phosphonooxy)-threonine <=> L-Glutamate + 2-Oxo-3-hydroxy-4-phosphobutanoate | cytosol | 2.6.1.52 | peg.539 | -

Subsystem: Pyridoxin (Vitamin B6) Biosynthesis